Ascorbate and aldarate metabolism in Ruminococcus flavefaciens 17
Subsystem of Ruminococcus flavefaciens_17 (mohammadrezazargar/cowmunity1.0), a genome-scale metabolic model of Ruminococcus flavefaciens 17. It holds 5 reactions and 7 genes.
The model file names no subsystems; reactions are grouped by the subsystem or pathway that their identifiers have in BiGG, VMH, KEGG or MetaCyc, so a group may be only a fragment of its pathway.

1. L-Galactono-1,4-lactone:oxygen 3-oxidoreductase (rxn00445_c0), EC 1.3.3.12
   O2 + L-Galactono-1,4-lactone <-> H2O2 + L-Ascorbate + H+  (cytosol_0)
   Genes: fig|1030842.4.peg.254

2. 2-Dehydro-3-deoxy-L-arabinonate hydro-lyase (rxn01633_c0), EC 4.2.1.141, 4.2.1.43
   2-Dehydro-3-deoxy-L-pentonate -> H2O + 2,5-Dioxopentanoate  (cytosol_0)
   Genes: fig|1030842.4.peg.2063 or fig|1030842.4.peg.2058

3. galactarate hydro-lyase (5-dehydro-4-deoxy-D-glucarate-forming) (rxn03887_c0), EC 4.2.1.42
   D-Mucic acid -> H2O + 5-Dehydro-4-deoxy-D-glucarate  (cytosol_0)
   Genes: fig|1030842.4.peg.513 or fig|1030842.4.peg.1420

4. rxn07488 (rxn07488_c0), EC 5.1.3.-
   GDP-L-gulose <-> GDP-L-galactose  (cytosol_0)
   Genes: fig|1030842.4.peg.1677

5. rxn07493 (rxn07493_c0), EC 2.7.7.-, 2.7.7.69
   Phosphate + H+ + GDP-L-galactose <-> GDP + L-Galactose 1-phosphate  (cytosol_0)
   Genes: fig|1030842.4.peg.3062

Genes: fig|1030842.4.peg.254, fig|1030842.4.peg.2063, fig|1030842.4.peg.2058, fig|1030842.4.peg.513, fig|1030842.4.peg.1420, fig|1030842.4.peg.1677, fig|1030842.4.peg.3062